644_or_mb1_mdr_rdr_dp_mb2_lib_bz_fix (JorgeAEP/JorgeEspejel_MasterThesis): Lysine metabolism
Organism: an organism or community that the file does not name
9 reactions and 10 genes.
The model file names no subsystems; reactions are grouped by the subsystem or pathway that their identifiers have in BiGG, VMH, KEGG or MetaCyc, so a group may be only a fragment of its pathway.

1. L-aminoadipate-semialdehyde dehydrogenase (NADH) (AASAD3), EC 1.2.1.31
   L 2 Aminoadipate 6 semialdehyde + H2O + NAD+ => L 2 Aminoadipate + 2 H+ + NADH  (cytosol)
   Genes: JMCDPC_03965

2. 2 aminoadipate transaminase (AATA), EC 2.6.1.39
   2 Oxoadipate + L-Glutamate <=> L 2 Aminoadipate + 2-Oxoglutarate  (cytosol)
   Genes: JMCDPC_02731

3. 5-aminopentanoate:2-oxoglutarate aminotransferase (APTNAT), EC 2.6.1.48
   5-Aminopentanoate + 2-Oxoglutarate <=> L-Glutamate + 5-Oxopentanoate  (cytosol)
   Genes: JMCDPC_02729

4. Glutarate-semialdehyde:NAD+ oxidoreductase (OXPTNDH), EC 1.2.1.20
   H2O + NAD+ + 5-Oxopentanoate <=> Glutarate + 2 H+ + NADH  (cytosol)
   Genes: JMCDPC_02724

5. Glutarate hydroxylase (GLUTARH)
   2-Oxoglutarate + Glutarate + O2 => (S)-2-Hydroxyglutarate + CO2 + Succinate  (cytosol)

6. D Amino acid dehydrogenase (DLYSAD)
   FAD + H2O + D-Lysine => FADH2 + Ammonium + 6-Amino-2-oxohexanoate  (cytosol)
   Genes: JMCDPC_02513 or JMCDPC_02777 or JMCDPC_04813

7. D Lysinepyruvate aminotransferase (DLYSPYRAT)
   D-Lysine + Pyruvate <=> 6-Amino-2-oxohexanoate + D-Alanine  (cytosol)

8. Glutaryl CoAdihydrolipoamide S succinyltransferase (GLCOASYNT), EC 2.3.1.61
   S-Glutaryldihydrolipoamide + CoA <=> Dihydrolipoamide + Glutaryl-CoA mitochondria  (cytosol)
   Genes: JMCDPC_03222 or JMCDPC_03223

9. Glutaryl-CoA dehydrogenase (citosol) (GLUTCOADHc), EC 1.3.8.6, 1.3.99.7
   FAD + H+ + Glutaryl-CoA mitochondria => Crotonoyl-CoA + CO2 + FADH2  (cytosol)
   Genes: JMCDPC_01681